AGORA2 Blautia nov ERR1022302: Pentose and glucuronate interconversions
Organism: Blautia nov ERR1022302
11 reactions and 14 genes.

1. L-arabinitol:NADP oxidoreductase, EC 1.1.1.21
   L-arabinitol + NADP+ <=> L-arabinose + H+ + NADPH  (cytosol)
   Genes: ERR1022302.contigs.RAST.CDS.3949 or ERR1022302.contigs.RAST.CDS.3950 or ERR1022302.contigs.RAST.CDS.3650
   MetaNetX MNXR757

2. altronate hydrolase, EC 4.2.1.7
   D-Altronate => 2-Dehydro-3-deoxy-D-gluconate + H2O  (cytosol)
   Genes: ERR1022302.contigs.RAST.CDS.136 or ERR1022302.contigs.RAST.CDS.135
   MetaNetX MNXR686

3. 2-dehydro-3-deoxygluconokinase, EC 2.7.1.178, 2.7.1.45
   2-Dehydro-3-deoxy-D-gluconate + ATP => 2-Dehydro-3-deoxy-D-gluconate 6-phosphate + ADP + H+  (cytosol)
   Genes: ERR1022302.contigs.RAST.CDS.1371 or ERR1022302.contigs.RAST.CDS.3530 or ERR1022302.contigs.RAST.CDS.2547

4. glucuronate isomerase (D-glucuronate), EC 5.3.1.12
   D-glucuronate <=> D-Fructuronate  (cytosol)
   Genes: ERR1022302.contigs.RAST.CDS.134
   MetaNetX MNXR2849

5. Mannonate oxidoreductase, EC 1.1.1.57
   D-Mannonate + NAD+ <=> D-Fructuronate + H+ + NADH  (cytosol)
   Genes: ERR1022302.contigs.RAST.CDS.679
   MetaNetX MNXR3421

6. glucuronate isomerase (D-galacturonate), EC 5.3.1.12
   D-Galacturonate <=> D-Tagaturonate  (cytosol)
   Genes: ERR1022302.contigs.RAST.CDS.134
   MetaNetX MNXR84894

7. tagaturonate reductase, EC 1.1.1.58
   D-Altronate + NAD+ <=> H+ + NADH + D-Tagaturonate  (cytosol)
   Genes: ERR1022302.contigs.RAST.CDS.137
   MetaNetX MNXR4977

8. Lacaldehyde reductase (R-propane-1,2-diol forming), NADPH, EC 1.1.1.21
   H+ + (R)-lactaldehyde + NADPH <=> (R)-propane-1,2-diol + NADP+  (cytosol)
   Genes: ERR1022302.contigs.RAST.CDS.2812
   MetaNetX MNXR15079

9. L-ribulose-phosphate 4-epimerase, EC 5.1.3.4
   L-Ribulose 5-phosphate <=> D-xylulose 5-phosphate(2-)  (cytosol)
   Genes: ERR1022302.contigs.RAST.CDS.1407
   MetaNetX MNXR4588

10. Rhamnulokinase, EC 2.7.1.5
   ATP + L-xylulose <=> ADP + H+ + L-Xylulose 1-phosphate  (cytosol)
   Genes: ERR1022302.contigs.RAST.CDS.3109
   MetaNetX MNXR73818

11. UDPglucoseNAD+ oxidoreductase, EC 1.1.1.22
   H2O + 2 NAD+ + UDPglucose <=> 3 H+ + 2 NADH + UDP-D-glucuronate  (cytosol)
   MetaNetX MNXR70030